One subsystem of E_coli_CFT073 (behzadk/ParaGEM), a genome-scale metabolic model of an organism or community that the file does not name: 4 reactions and 5 genes.
The model file names no subsystems; reactions are grouped by the subsystem or pathway that their identifiers have in BiGG, VMH, KEGG or MetaCyc, so a group may be only a fragment of its pathway.

reaction | equation | compartment | EC | gene rule | PMID
Glyoxalate carboligase | 2 Glyoxylate + H+ → 2-Hydroxy-3-oxopropanoate + CO2 | cytosol | 4.1.1.47 | AAN79099_1 | -
Glycerate kinase | ATP + (R)-Glycerate → 3-Phospho-D-glycerate + ADP + H+ | cytosol | 2.7.1.31 | AAN79105_1 or AAN82320_1 | -
Glycolate dehydrogenase (NAD) | Glyoxylate + H+ + NADH → Glycolate + NAD+ | cytosol | 1.1.1.79 | AAN79768_1 or AAN82808_1 | -
Glycolate dehydrogenase (NADP) | Glyoxylate + H+ + NADPH → Glycolate + NADP+ | cytosol | 1.1.1.79 | AAN79768_1 or AAN82808_1 | -

Genes: AAN79099_1, AAN79105_1, AAN82320_1, AAN79768_1, AAN82808_1

Subsystem: Glyoxylate Metabolism